One subsystem of Gut microbiome atlas model msp_0792, a genome-scale metabolic model of Clostridium perfringens (metagenomic species pangenome msp_0792): 10 reactions.
The model file names no subsystems; reactions are grouped by the subsystem or pathway that their identifiers have in BiGG, VMH, KEGG or MetaCyc, so a group may be only a fragment of its pathway.

- NADH + H+ + 2-Oxobutyrate -> NAD + 2-Hydroxybutyrate in the cytosol. 2-Hydroxybutyrate:NAD+ oxidoreductase (EC 1.1.1.27), no gene assigned.
- Glycerone-phosphate -> Phosphate + H+ + 2-Oxopropanal in the cytosol. Glycerone-phosphate phospho-lyase (EC 4.2.3.3), no gene assigned.
- NADH + H+ + L-Lactaldehyde -> NAD + 1,2-Propanediol in the cytosol. Propane-1,2-diol:NAD+ oxidoreductase (EC 1.1.1.77), no gene assigned.
- 1,2-Propanediol -> H2O + Propanal in the cytosol. Propane-1,2-diol hydro-lyase (EC 4.2.1.28), no gene assigned.
- NADH + H+ + Propanal -> NAD + Optal in the cytosol. Propane-1,3-diol:NAD+ 1-oxidoreductase (EC 1.1.1.202), no gene assigned.
- CoA + 2-Oxobutyrate -> Formate + Propionyl-CoA in the cytosol. Acetyl-CoA:formate C-acetyltransferase (EC 2.3.1.54), no gene assigned.
- Phosphate + H+ + Propionyl-CoA <-> CoA + Propionyl phosphate in the cytosol. acetyl-CoA:phosphate acetyltransferase (EC 2.3.1.8), no gene assigned.
- ADP + Propionyl phosphate -> ATP + H+ + Propionate in the cytosol. ATP:acetate phosphotransferase (EC 2.7.2.1, 2.7.2.15), no gene assigned.
- Propionate + Lactoyl-CoA <-> Propionyl-CoA + L-Lactate in the cytosol. Acetyl-CoA:propanoate CoA-transferase (EC 2.8.3.1), no gene assigned.
- Propionyl-CoA + Electron-transferring flavoprotein <-> Acrylyl-CoA + Reduced electron-transferring flavoprotein in the cytosol. Propanoyl-CoA:(acceptor) 2,3-oxidoreductase (EC 1.3.99.3), no gene assigned.

Subsystem: Propanoate metabolism